One subsystem of 1950931.0 (lanl/friendlyNets), a genome-scale metabolic model of Clostridiales bacterium UBA738: 4 reactions and 2 genes.
The model file names no subsystems; reactions are grouped by the subsystem or pathway that their identifiers have in BiGG, VMH, KEGG or MetaCyc, so a group may be only a fragment of its pathway.

1. Undecaprenyl-diphospho-N-acetylmuramoyl-(N-acetylglucosamine)-L-alanyl-gamma-D-glutamyl-L-lysyl-D-alanyl-D-alanine:ammonia ligase (ADP-forming), EC 6.3.5.-
   Undecaprenyl-diphospho-N-acetylmuramoyl-(N-acetylglucosamine)-L-alanyl-gamma-D-glutamyl-L-lysyl-D-alanyl-D-alanine + ATP + NH3 -> Undecaprenyl-diphospho-N-acetylmuramoyl-(N-acetylglucosamine)-L-alanyl-D-isoglutaminyl-L-lysyl-D-alanyl-D-alanine + ADP + Phosphate + H+  (cytosol)
   Genes: MCX7951268.1

2. Undecaprenyl-diphosphate phosphohydrolase, EC 3.6.1.27
   Bactoprenyl diphosphate + H2O -> Phosphate + 2 H+ + Undecaprenylphosphate  (cytosol)
   Genes: MCX7950944.1

3. UDP-N-acetylmuramoyl-L-alanyl-gamma-D-glutamyl-meso-2,6-diaminopimeloyl-D-alanyl-D-alanine:undecaprenyl-phosphate phospho-N-acetylmuramoyl-pentapeptide-transferase, EC 2.7.8.13
   UDP-N-acetylmuramoyl-L-alanyl-D-glutamyl-6-carboxy-L-lysyl-D-alanyl- D-alanine + Undecaprenylphosphate -> UMP + Undecaprenyl-diphospho-N-acetylmuramoyl-L-alanyl-D-glutamyl-meso-2-6-diaminopimeloyl-D-alanyl-D-alanine  (cytosol)

4. UDP-N-acetyl-D-glucosamine:undecaprenyl-diphospho-N-acetylmuramoyl-L-alanyl-gamma-D-glutamyl-meso-2,6-diaminopimeloyl-D-alanyl-D-alanine 4-beta-N-acetylglucosaminlytransferase, EC 2.4.1.227
   Undecaprenyl-diphospho-N-acetylmuramoyl-L-alanyl-D-glutamyl-meso-2-6-diaminopimeloyl-D-alanyl-D-alanine + UDP-N-acetylglucosamine -> UDP + Undecaprenyl-diphospho-N-acetylmuramoyl--N-acetylglucosamine-L-ala-D-glu-meso-2-6-diaminopimeloyl-D-ala-D-ala  (cytosol)

Subsystem: Peptidoglycan biosynthesis